Path2Models BMID000000141530: Peptidoglycan biosynthesis
Organism: Arthrobacter chlorophenolicus (strain A6 / ATCC 700700 / DSM 12829 / JCM 12360)
17 reactions and 23 genes.
The model assigns no subsystems; reactions are grouped by the KEGG pathway of their KEGG reaction, so a group may be only a fragment of its pathway. Arrows are two-way because the pipeline did not curate directions.

- H(+) + UDP-N-acetylmuramoyl-L-alanyl-D-glutamyl-6-carboxy-L-lysyl-D-alanyl-D-alanine + ADP + phosphate <=> UDP-N-acetylmuramoyl-L-alanyl-D-gamma-glutamyl-meso-2,6-diaminoheptanedioate(4-) + ATP + D-alanyl-D-alanine in the intracellular. UDP-N-acetylmuramoyl-L-alanyl-D-glutamyl-meso-2,6-diaminoheptanedioate:D-alanyl-D-alanine ligase(ADP-forming) (EC 6.3.2.10, 6.3.2.15), encoded by Achl_1567 or MetaCyc_GH1A_1597_MONOMER.
- H(+) + D-alanyl-D-alanine + ADP + phosphate <=> 2 D-alanine zwitterion + ATP in the intracellular. D-alanine:D-alanine ligase (ADP-forming) (EC 6.3.2.4), encoded by Achl_2251 or MetaCyc_GH1A_2296_MONOMER.
- H(+) + ADP + UDP-N-acetyl-alpha-D-muramoyl-L-alanyl-gamma-D-glutamyl-L-lysyl-D-alanyl-D-alanine + phosphate <=> ATP + D-alanyl-D-alanine + UDP-N-acetylmuramoyl-L-alanyl-D-gamma-glutamyl-L-lysine(3-) in the intracellular. UDP-N-acetylmuramoyl-L-alanyl-D-glutamyl-L-lysine:alanyl-D-alanine ligase (ADP-forming) (EC 6.3.2.10), encoded by Achl_1567.
- H(+) + ADP + UDP-N-acetylmuramoyl-L-alanyl-D-gamma-glutamyl-L-lysine(3-) + phosphate <=> ATP + L-lysinium(1+) + UDP-N-acetylmuramoyl-L-alanyl-D-glutamate(4-) in the intracellular. UDP-N-acetylmuramoyl-L-alanyl-D-glutamate:L-lysine gamma-ligase (ADP-forming) (EC 6.3.2.7), encoded by MetaCyc_GH1A_1596_MONOMER.
- H(+) + UDP-N-acetylmuramoyl-L-alanyl-D-gamma-glutamyl-meso-2,6-diaminoheptanedioate(4-) + ADP + phosphate <=> ATP + meso-2,6-diaminopimelic acid dizwitterion + UDP-N-acetylmuramoyl-L-alanyl-D-glutamate(4-) in the intracellular. UDP-N-acetylmuramoyl-L-alanyl-D-glutamate:(L)-meso-2,6-diaminoheptanedioate gamma-ligase (ADP-forming) (EC 6.3.2.13), encoded by Achl_1566 or MetaCyc_GH1A_1596_MONOMER.
- H(+) + ADP + phosphate + UDP-N-acetylmuramoyl-L-alanyl-D-glutamate(4-) <=> UDP-N-acetylmuramoyl-L-alaninate(3-) + ATP + D-glutamate in the intracellular. UDP-N-acetylmuramoyl-L-alanine:D-glutamate ligase(ADP-forming) (EC 6.3.2.9), encoded by Achl_1569 or MetaCyc_GH1A_1599_MONOMER.
- H(+) + UDP-N-acetylmuramoyl-L-alaninate(3-) + ADP + phosphate <=> ATP + L-alanine zwitterion + UDP-N-acetyl-alpha-D-muramate in the intracellular. UDP-N-acetylmuramate:L-alanine ligase (ADP-forming) (EC 6.3.2.8), encoded by Achl_1572 or MetaCyc_GH1A_1602_MONOMER.
- H(+) + NADH(2-) + UDP-N-acetyl-3-O-(1-carboxylatovinyl)-alpha-D-glucosamine <=> UDP-N-acetyl-alpha-D-muramate + NAD(+) in the intracellular. UDP-N-acetylmuramate:NADP+ oxidoreductase (EC 1.1.1.158), encoded by Achl_2736.
- H(+) + UDP-N-acetyl-3-O-(1-carboxylatovinyl)-alpha-D-glucosamine + NADPH <=> NADP(+) + UDP-N-acetyl-alpha-D-muramate in the intracellular. UDP-N-acetylmuramate:NADP+ oxidoreductase (EC 1.1.1.158), encoded by Achl_2736 or MetaCyc_GH1A_2790_MONOMER.
- H2O + Undecaprenyl diphosphate <=> H(+) + ditrans,octacis-undecaprenyl phosphate + phosphate in the intracellular. undecaprenyl-diphosphate phosphohydrolase (EC 3.6.1.27), encoded by Achl_1910 or MetaCyc_GH1A_1948_MONOMER.
- undecaprenyldiphosphonato-N-acetylmuramoyl-L-alanyl-D-gamma-glutamyl-L-lysyl-D-alanyl-D-alanine + UMP(2-) <=> UDP-N-acetyl-alpha-D-muramoyl-L-alanyl-gamma-D-glutamyl-L-lysyl-D-alanyl-D-alanine + ditrans,octacis-undecaprenyl phosphate in the intracellular. UDPMurAc(oyl-L-Ala-D-gamma-Glu-L-Lys-D-Ala-D-Ala):undecaprenyl-phosphate phospho-N-acetylmuramoyl-pentapeptide-transferase (EC 2.7.8.13), encoded by Achl_1568.
- UDP-N-acetylmuramoyl-L-alanyl-D-glutamyl-6-carboxy-L-lysyl-D-alanyl-D-alanine + ditrans,octacis-undecaprenyl phosphate <=> N-acetylmuramoyl-L-alanyl-D-glutamyl-meso-2,6-diaminopimelyl-D-alanyl-D-alanine-diphosphoundecaprenol + UMP(2-) in the intracellular. UDP-N-acetylmuramoyl-L-alanyl-gamma-D-glutamyl-meso-2,6-diaminopimeloyl-D-alanyl-D-alanine:undecaprenyl-phosphate phospho-N-acetylmuramoyl-pentapeptide-transferase (EC 2.7.8.13), encoded by Achl_1568 or MetaCyc_GH1A_1598_MONOMER.
- H(+) + N-acetylmuramoyl-L-alanyl-D-glutamyl-meso-2,6-diaminopimelyl-D-alanyl-D-alanine-diphosphoundecaprenyl-N-acetylglucosamine + UDP <=> N-acetylmuramoyl-L-alanyl-D-glutamyl-meso-2,6-diaminopimelyl-D-alanyl-D-alanine-diphosphoundecaprenol + UDP-N-acetyl-alpha-D-glucosamine(2-) in the intracellular. UDP-N-acetyl-D-glucosamine:undecaprenyl-diphospho-N-acetylmuramoyl-L-alanyl-gamma-D-glutamyl-meso-2,6-diaminopimeloyl-D-alanyl-D-alanine 4-beta-N-acetylglucosaminlytransferase (EC 2.4.1.227), encoded by Achl_1571 or MetaCyc_GH1A_1601_MONOMER.
- UDP-N-acetyl-alpha-D-glucosamine(2-) + phosphoenolpyruvate <=> UDP-N-acetyl-3-O-(1-carboxylatovinyl)-alpha-D-glucosamine + phosphate in the intracellular. Phosphoenolpyruvate:UDP-N-acetyl-D-glucosamine 1-carboxyvinyl-transferase (EC 2.5.1.7), encoded by Achl_2254 or Achl_3647 or MetaCyc_GH1A_2299_MONOMER.
- H(+) + undecaprenyldiphosphonato-N-acetyl-(N-acetylglucosaminyl)muramoyl-L-alanyl-gamma-D-glutamyl-L-lysyl-D-alanyl-D-alanine + UDP <=> undecaprenyldiphosphonato-N-acetylmuramoyl-L-alanyl-D-gamma-glutamyl-L-lysyl-D-alanyl-D-alanine + UDP-N-acetyl-alpha-D-glucosamine(2-) in the intracellular. UDP-N-acetyl-D-glucosamine:N-acetyl-alpha-D-muramyl(oyl-L-Ala-gamma-D-Glu-L-Lys-D-Ala-D-Ala)-diphosphoundecaprenol 4-beta-N-acetylglucosaminlytransferase (EC 2.4.1.227), encoded by Achl_1571 or MetaCyc_GH1A_1601_MONOMER.
- Undecaprenyl-diphospho-N-acetylmuramoyl-(N-acetylglucosamine)-L-alanyl-gamma-D-glutamyl-L-lysyl-(L-alanyl-L-alanyl)-D-alanyl-D-alanine + tRNA(Ala) <=> Undecaprenyl-diphospho-N-acetylmuramoyl-(N-acetylglucosamine)-L-alanyl-gamma-D-glutamyl-L-lysyl-(L-alanyl)-D-alanyl-D-alanine + Ala-tRNA(Ala) in the intracellular. L-alanyl-tRNA:undecaprenyl-diphospho-N-acetylmuramoyl-(N-acetylglucosamine)-L-alanyl-gamma-D-glutamyl-L-lysyl-(L-alanyl)-D-alanyl-D-alanine alanyltransferase (EC 2.3.2.-), encoded by Achl_0886.
- [GlcNAc-(1->4)-Mur2Ac(oyl-L-Ala-g-D-Glu-A2pm-D-Ala-D-Ala)]n-diphosphoundecaprenol + Undecaprenyl diphosphate <=> [GlcNAc-(1->4)-Mur2Ac(oyl-L-Ala-g-D-Glu-A2pm-D-Ala-D-Ala)]n-diphosphoundecaprenol + N-acetylmuramoyl-L-alanyl-D-glutamyl-meso-2,6-diaminopimelyl-D-alanyl-D-alanine-diphosphoundecaprenyl-N-acetylglucosamine in the intracellular. [poly-N-acetyl-D-glucosaminyl-(1->4)-(N-acetyl-D-muramoylpentapeptide)]-diphosphoundecaprenol:[N-acetyl-D-glucosaminyl-(1->4)-N-acetyl-D-muramoylpentapeptide]-diphosphoundecaprenol polysaccharidetransferase (EC 2.4.1.129), encoded by Achl_0022.